Pathway: Selenocompound metabolism - Marinomonas sp. RS-M-Aa-14
KEGG pathway mrsm00450
Organism: Marinomonas sp. RS-M-Aa-14 (Prokaryotes > Bacteria > other Gammaproteobacteria > Marinomonas)
The steps and any description are KEGG's general ones. This genome's genes are matched to them by orthology.
Only part of this genome's gene assignments is listed here.
Class: Metabolism > Metabolism of other amino acids

Reactions
  Selenate => Adenylyl selenate. ATP + Selenate <=> Diphosphate + Adenylyl selenate (R04929, EC 2.7.7.4). Catalysed by sulfate adenylyltransferase subunit 2: cysD (ACJ3XJ_05180).
